KBase model GCF_000279145.1: Lipopolysaccharide biosynthesis
Organism: Melioribacter roseus P3M-2
18 reactions and 11 genes.
The model file names no subsystems; reactions are grouped by the subsystem or pathway that their identifiers have in BiGG, VMH, KEGG or MetaCyc, so a group may be only a fragment of its pathway.

1. phosphoenolpyruvate:D-arabinose-5-phosphate C-(1-carboxyvinyl)transferase (phosphate-hydrolysing, 2-carboxy-2-oxoethyl-forming), EC 2.5.1.55, 4.1.2.16
   H2O + Phosphoenolpyruvate + D-Arabinose5-phosphate → Phosphate + 3-Deoxy-D-manno-octulosonate8-phosphate  (cytosol)
   Genes: MROS_RS02035
   KEGG R03254

2. 3-Deoxy-D-manno-octulosonate-8-phosphate 8-phosphohydrolase, EC 3.1.3.45
   H2O + 3-Deoxy-D-manno-octulosonate8-phosphate → Phosphate + KDO  (cytosol)
   Genes: MROS_RS07675
   KEGG R03350

3. CTP:3-deoxy-D-manno-octulosonate cytidylyltransferase, EC 2.7.7.38
   CTP + KDO → PPi + H+ + CMP-KDO  (cytosol)
   Genes: MROS_RS02055
   KEGG R03351

4. CMP-3-deoxy-D-manno-oct-2-ulosonate:(KDO)-lipid IVA 3-deoxy-D-manno-oct-2-ulosonate transferase, EC 2.4.99.13
   CMP-KDO + KDO-lipid IV(A) ⇌ CMP + H+ + kdo2-lipid iva  (cytosol)
   Genes: MROS_RS08035
   KEGG R06285

5. Endotoxin Synthesis (lauroyl transferase), EC 2.3.1.-, 2.3.1.241
   kdo2-lipid iva + Dodecanoyl-ACP → Lauroyl-KDO2-lipid IV(A) + ACP  (cytosol)
   KEGG R05146

6. Endotoxin Synthesis (myristoyl transferase), EC 2.3.1.-
   Lauroyl-KDO2-lipid IV(A) + Myristoyl-ACP → kdo2-lipid a + ACP  (cytosol)
   KEGG R05075

7. CMP-3-deoxy-D-manno-oct-2-ulosonate:lipid IVA 3-deoxy-D-manno-oct-2-ulosonate transferase, EC 2.4.99.12
   CMP-KDO + Lipid IV(A) ⇌ CMP + H+ + KDO-lipid IV(A)  (cytosol)
   Genes: MROS_RS08035
   KEGG R04658

8. (R)-3-Hydroxytetradecanoly-[acyl-carrier-protein]:UDP-N-acetyl-glucosamine 3-O-(3-hydroxytetradecanoyl)transferase, EC 2.3.1.129
   UDP-N-acetylglucosamine + H+ + HMA → UDP-3-O-(beta-hydroxymyristoyl)-N-acetylglucosamine + ACP  (cytosol)
   Genes: MROS_RS09695
   KEGG R04567

9. UDP-3-O-[(3R)-3-hydroxymyristoyl]-N-acetylglucosamine amidohydrolase, EC 3.5.1.108
   H2O + UDP-3-O-(beta-hydroxymyristoyl)-N-acetylglucosamine → Acetate + UDP-3-O-(beta-hydroxymyristoyl)-D-glucosamine  (cytosol)
   KEGG R04587

10. (3R)-3-hydroxymyristoyl-[acyl-carrier protein]:UDP-3-O-[(3R)-3-hydroxymyristoyl]-alpha-D-glucosamine N-acetyltransferase, EC 2.3.1.191
   UDP-3-O-(beta-hydroxymyristoyl)-D-glucosamine + HMA → UDP-2,3-bis(3-hydroxytetradecanoyl)glucosamine + ACP  (cytosol)
   Genes: MROS_RS09705
   KEGG R04550

11. UDP-2,3-bis(3-hydroxytetradecanoyl)glucosamine:2,3-bis-(3-hydroxytetradecanoyl)-alpha-D-glucosaminyl-1-phosphate 2,3-bis(3-hydroxytetradecanoyl)-glucosaminyltransferase, EC 2.4.1.182
   UDP-2,3-bis(3-hydroxytetradecanoyl)glucosamine + Lipid X ⇌ UDP + Lipid A disaccharide  (cytosol)
   Genes: MROS_RS09490
   KEGG R04606

12. ATP:2,3,2',3'-tetrakis(3-hydroxytetradecanoyl)-D-glucosaminyl-beta-D-1,6-glucosaminyl-alpha-phosphate 4-O'-phosphotransferase, EC 2.7.1.130
   ATP + Lipid A disaccharide ⇌ ADP + H+ + Lipid IV(A)  (cytosol)
   Genes: MROS_RS09480
   KEGG R04657

13. UDP-2,3-bis[(3R)-3-hydroxymyristoyl]-alpha-D-glucosamine 2,3-bis[(3R)-3-hydroxymyristoyl]-beta-D-glucosaminyl 1-phosphate phosphohydrolase, EC 3.6.1.54
   H2O + UDP-2,3-bis(3-hydroxytetradecanoyl)glucosamine → 2 H+ + UMP + Lipid X  (cytosol)
   Genes: MROS_RS14550
   KEGG R04549

14. D-glycero-beta-D-manno-heptose-7-phosphate aldose-ketose-isomerase, EC 5.3.1.28
   Sedoheptulose7-phosphate → D-Glycero-D-manno-heptose7-phosphate  (cytosol)
   KEGG R09768

15. ATP:D-glycero-beta-D-manno-heptose 7-phosphate 1-phosphotransferase, EC 2.7.1.167
   ATP + D-Glycero-D-manno-heptose7-phosphate → ADP + H+ + D-Glycero-D-manno-heptose1-7-bisphosphate  (cytosol)
   KEGG R05646

16. D-glycero-beta-D-manno-heptose 1,7-bisphosphate 7-phosphohydrolase, EC 3.1.3.82
   H2O + D-Glycero-D-manno-heptose1-7-bisphosphate → Phosphate + D-Glycero-D-manno-heptose1-phosphate  (cytosol)
   Genes: MROS_RS00265
   KEGG R05647

17. ATP:D-glycero-beta-D-manno-heptose 1-phosphate adenylyltransferase, EC 2.7.7.70
   ATP + D-Glycero-D-manno-heptose1-phosphate → PPi + ADP-D-glycero-D-manno-heptose  (cytosol)
   KEGG R05644

18. ADP-D-glycero-D-manno-heptose 6-epimerase, EC 5.1.3.20
   ADP-D-glycero-D-manno-heptose ⇌ ADP-L-glycero-D-manno-heptose  (cytosol)
   Genes: MROS_RS08630
   KEGG R05176

Genes: MROS_RS09480, MROS_RS02035, MROS_RS07675, MROS_RS00265, MROS_RS09490, MROS_RS09705, MROS_RS02055, MROS_RS08035, MROS_RS09695, MROS_RS14550, MROS_RS08630